Membrane bioenergetics in an organism or community that the file does not name
Subsystem of SRR9220403.asm1 (Gibbons-Lab/2021_microbiome_course_data), a genome-scale metabolic model of an organism or community that the file does not name. It holds 5 reactions and 16 genes.
The model file names no subsystems; reactions are grouped by the subsystem or pathway that their identifiers have in BiGG, VMH, KEGG or MetaCyc, so a group may be only a fragment of its pathway.

1. Menaquinol oxidase  71 protons
   2 H+ [cytosol] + Menaquinol 7 [cytosol] + 0.5 O2 [cytosol] -> H2O [cytosol] + 2 H+ [extracellular space] + Menaquinone 7 [cytosol]
   Genes: (k141_604_142 and k141_604_143) or (k141_8_13 and k141_8_14) or (k141_132_15 and k141_132_16 and k141_604_142 and k141_682_148)

2. Menauinol oxidase  72 protons
   4 H+ [cytosol] + Menaquinol 7 [cytosol] + 0.5 O2 [cytosol] -> H2O [cytosol] + 4 H+ [extracellular space] + Menaquinone 7 [cytosol]
   Genes: k141_8_12 and k141_8_13 and k141_8_14

3. FMN reductase  NADPH dependent
   FMN C17H19N4O9P + H+ + NADPH -> Flavin mononucleotide reduced C17H21N4O9P + NADP+  (cytosol)
   Genes: k141_604_26

4. Heme O synthase, EC 2.5.1.-
   Farnesyl diphosphate + H2O + Protoheme -> Heme O C49H56FeN4O5 + Diphosphate  (cytosol)
   Genes: k141_8_16

5. Nitrate reductase
   2 H+ [cytosol] + Menaquinol 7 [cytosol] + Nitrate [cytosol] -> H2O [cytosol] + 2 H+ [extracellular space] + Menaquinone 7 [cytosol] + Nitrite [cytosol]
   Genes: k141_557_28 or (k141_237_1 and k141_557_28) or (k141_265_10 and k141_265_11 and k141_265_8) or (k141_265_10 and k141_265_11 and k141_265_9)